One subsystem of Lactobacillus salivarius strain KLW007 (Tjmoutinho/Lactobacillus), a genome-scale metabolic model of Ligilactobacillus salivarius: 8 reactions and 4 genes.
The model file names no subsystems; reactions are grouped by the subsystem or pathway that their identifiers have in BiGG, VMH, KEGG or MetaCyc, so a group may be only a fragment of its pathway.

1. chenodeoxycholoyltaurine amidohydrolase, EC 3.5.1.24, 3.5.1.74
   H2O + Taurochenodeoxycholate ⇌ Taurine + Chenodiol  (cytosol)
   Genes: 1624__SBML_DOTaSBML_DOT__peg_._1570 or 1624__SBML_DOTaSBML_DOT__peg_._220

2. Taurocholate amidohydrolase, EC 3.5.1.24
   H2O + Taurocholate ⇌ Taurine + Cholate  (cytosol)
   Genes: 1624__SBML_DOTaSBML_DOT__peg_._1570 or 1624__SBML_DOTaSBML_DOT__peg_._220

3. Glycocholate amidohydrolase, EC 3.5.1.24
   H2O + Glycocholate ⇌ Glycine + Cholate  (cytosol)
   Genes: 1624__SBML_DOTaSBML_DOT__peg_._1570 or 1624__SBML_DOTaSBML_DOT__peg_._220

4. Glycochenodeoxycholate amidohydrolase, EC 3.5.1.24
   H2O + Glycochenodeoxycholate ⇌ Glycine + Chenodiol  (cytosol)
   Genes: 1624__SBML_DOTaSBML_DOT__peg_._1570 or 1624__SBML_DOTaSBML_DOT__peg_._220

5. 3alpha,7alpha,12alpha-trihydroxy-5beta-cholanoyl-CoA:propanoyl-CoA C-acyltransferase, EC 2.3.1.176
   Propionyl-CoA + Choloyl-CoA ⇌ CoA + 3alpha,7alpha,12alpha-Trihydroxy-5beta-24-oxocholestanoyl-CoA  (cytosol)
   Genes: 1624__SBML_DOTaSBML_DOT__peg_._217

6. 3alpha,7alpha,12alpha,24-tetrahydroxy-5beta-cholestanoyl-CoA:NAD+ oxidoreductase, EC 1.1.1.35
   NAD + 3alpha,7alpha,12alpha,24-Tetrahydroxy-5beta-cholestanoyl-CoA ⇌ NADH + H+ + 3alpha,7alpha,12alpha-Trihydroxy-5beta-24-oxocholestanoyl-CoA  (cytosol)
   Genes: 1624__SBML_DOTaSBML_DOT__peg_._187

7. 3alpha,7alpha,24-trihydroxy-5beta-cholestanoyl-CoA:NAD+ oxidoreductase, EC 1.1.1.35
   NAD + 3alpha,7alpha,24-Trihydroxy-5beta-cholestanoyl-CoA ⇌ NADH + H+ + 3alpha,7alpha-Dihydroxy-5beta-24-oxocholestanoyl-CoA  (cytosol)
   Genes: 1624__SBML_DOTaSBML_DOT__peg_._187

8. Propanoyl-CoA:acetyl-CoA C-acyltransferase, EC 2.3.1.176
   Propionyl-CoA + Chenodeoxycholoyl-CoA ⇌ CoA + 3alpha,7alpha-Dihydroxy-5beta-24-oxocholestanoyl-CoA  (cytosol)
   Genes: 1624__SBML_DOTaSBML_DOT__peg_._217

Genes: 1624__SBML_DOTaSBML_DOT__peg_._1570, 1624__SBML_DOTaSBML_DOT__peg_._220, 1624__SBML_DOTaSBML_DOT__peg_._217, 1624__SBML_DOTaSBML_DOT__peg_._187

Subsystem: Primary bile acid biosynthesis